One subsystem of blankName (kaist-sbml/BtaSBML2964), a genome-scale metabolic model of Homo sapiens: 49 reactions and 19 genes (part 2 of 2).

33. MAR00558
   0.0005 1-acylglycerol-3P-10,13,16,19-doco + 0.0005 1-acylglycerol-3P-10,13,16-docosa + 0.0005 1-acylglycerol-3P-10-heptade + 0.0005 1-acylglycerol-3P-11,14,17-eico + 0.0005 1-acylglycerol-3P-11,14-eicosa + 0.0005 1-acylglycerol-3P-11-docose + 0.0005 1-acylglycerol-3P-11-eico + 0.0005 1-acylglycerol-3P-12,15,18,21-tetra + 0.0005 1-acylglycerol-3P-13,16,19-doco + 0.0005 1-acylglycerol-3P-13,16-docosa + 0.0005 1-acylglycerol-3P-13-docose + 0.0005 1-acylglycerol-3P-13-eicose + 0.0005 1-acylglycerol-3P-13-octade + 0.0005 1-acylglycerol-3P-15-tetra + 0.0931 1-acylglycerol-3P-4,7,10,13,16,19-doco + 0.0055 1-acylglycerol-3P-4,7,10,13,16-docosa + 0.0286 1-acylglycerol-3P-5,8,11,14,17-eico + 0.0005 1-acylglycerol-3P-5,8,11-eico + 0.0005 1-acylglycerol-3P-5-tetrade + 0.0005 1-acylglycerol-3P-6,9,12,15,18,21-tetra + 0.0005 1-acylglycerol-3P-6,9,12,15,18-tetraco + 0.0025 1-acylglycerol-3P-6,9,12,15-octa + 0.0005 1-acylglycerol-3P-6,9-octa + 0.0329 1-acylglycerol-3P-7,10,13,16,19-docosa + 0.0043 1-acylglycerol-3P-7,10,13,16-docosa + 0.0058 1-acylglycerol-3P-7-hexade + 0.0005 1-acylglycerol-3P-7-octade + 0.0005 1-acylglycerol-3P-7-tetrade + 0.0174 1-acylglycerol-3P-8,11,14,17-eico + 0.0005 1-acylglycerol-3P-8,11-eico + 0.0005 1-acylglycerol-3P-9,12,15,18,21-tetra + 0.0005 1-acylglycerol-3P-9,12,15,18-tetraco + 0.0005 1-acylglycerol-3P-9-eicose + 0.0005 1-acylglycerol-3P-9-heptade + 0.0005 1-acylglycerol-3P-9-octade + 0.0005 1-acylglycerol-3P-9-tetrade + 0.2005 1-acylglycerol-3P-arach + 0.0131 1-acylglycerol-3P-cis-vac + 0.0089 1-acylglycerol-3P-dihomo-gamma + 0.0005 1-acylglycerol-3P-docosa + 0.0005 1-acylglycerol-3P-eico + 0.0011 1-acylglycerol-3P-gamma-lin + 0.0005 1-acylglycerol-3P-heneico + 0.0005 1-acylglycerol-3P-heptade + 0.0005 1-acylglycerol-3P-hexacosa + 0.0005 1-acylglycerol-3P-hexecose + 0.0005 1-acylglycerol-3P-laur + 0.0177 1-acylglycerol-3P-lin + 0.0035 1-acylglycerol-3P-linolen + 0.0055 1-acylglycerol-3P-myrist + 0.0005 1-acylglycerol-3P-nanode + 0.0323 1-acylglycerol-3P-ol + 0.0337 1-acylglycerol-3P-palm + 0.0005 1-acylglycerol-3P-palmn + 0.0005 1-acylglycerol-3P-pentade + 0.4731 1-acylglycerol-3P-stea + 0.0005 1-acylglycerol-3P-tetraco + 0.0005 1-acylglycerol-3P-trico + 0.0005 1-acylglycerol-3P-tridec -> 1-acylglycerol-3P-LD-PS pool (liver tissue)  (cytosol)
   Evidence: PMID 16137926

34. MAR00559
   0.0005 1-acylglycerol-3P-10,13,16,19-doco + 0.0005 1-acylglycerol-3P-10,13,16-docosa + 0.0005 1-acylglycerol-3P-10-heptade + 0.0005 1-acylglycerol-3P-11,14,17-eico + 0.0005 1-acylglycerol-3P-11,14-eicosa + 0.0005 1-acylglycerol-3P-11-docose + 0.0005 1-acylglycerol-3P-11-eico + 0.0005 1-acylglycerol-3P-12,15,18,21-tetra + 0.0005 1-acylglycerol-3P-13,16,19-doco + 0.0005 1-acylglycerol-3P-13,16-docosa + 0.0005 1-acylglycerol-3P-13-docose + 0.0005 1-acylglycerol-3P-13-eicose + 0.0005 1-acylglycerol-3P-13-octade + 0.0005 1-acylglycerol-3P-15-tetra + 0.0269 1-acylglycerol-3P-4,7,10,13,16,19-doco + 0.0124 1-acylglycerol-3P-4,7,10,13,16-docosa + 0.0043 1-acylglycerol-3P-5,8,11,14,17-eico + 0.0005 1-acylglycerol-3P-5,8,11-eico + 0.0005 1-acylglycerol-3P-5-tetrade + 0.0005 1-acylglycerol-3P-6,9,12,15,18,21-tetra + 0.0005 1-acylglycerol-3P-6,9,12,15,18-tetraco + 0.0027 1-acylglycerol-3P-6,9,12,15-octa + 0.0005 1-acylglycerol-3P-6,9-octa + 0.0101 1-acylglycerol-3P-7,10,13,16,19-docosa + 0.0031 1-acylglycerol-3P-7,10,13,16-docosa + 0.0053 1-acylglycerol-3P-7-hexade + 0.0005 1-acylglycerol-3P-7-octade + 0.0005 1-acylglycerol-3P-7-tetrade + 0.0179 1-acylglycerol-3P-8,11,14,17-eico + 0.0005 1-acylglycerol-3P-8,11-eico + 0.0005 1-acylglycerol-3P-9,12,15,18,21-tetra + 0.0005 1-acylglycerol-3P-9,12,15,18-tetraco + 0.0005 1-acylglycerol-3P-9-eicose + 0.0005 1-acylglycerol-3P-9-heptade + 0.0005 1-acylglycerol-3P-9-octade + 0.0005 1-acylglycerol-3P-9-tetrade + 0.2118 1-acylglycerol-3P-arach + 0.0266 1-acylglycerol-3P-cis-vac + 0.0228 1-acylglycerol-3P-dihomo-gamma + 0.0005 1-acylglycerol-3P-docosa + 0.0005 1-acylglycerol-3P-eico + 0.0012 1-acylglycerol-3P-gamma-lin + 0.0005 1-acylglycerol-3P-heneico + 0.0005 1-acylglycerol-3P-heptade + 0.0005 1-acylglycerol-3P-hexacosa + 0.0005 1-acylglycerol-3P-hexecose + 0.0005 1-acylglycerol-3P-laur + 0.0678 1-acylglycerol-3P-lin + 0.0019 1-acylglycerol-3P-linolen + 0.0056 1-acylglycerol-3P-myrist + 0.0005 1-acylglycerol-3P-nanode + 0.136 1-acylglycerol-3P-ol + 0.0678 1-acylglycerol-3P-palm + 0.0005 1-acylglycerol-3P-palmn + 0.0005 1-acylglycerol-3P-pentade + 0.3553 1-acylglycerol-3P-stea + 0.0005 1-acylglycerol-3P-tetraco + 0.0005 1-acylglycerol-3P-trico + 0.0005 1-acylglycerol-3P-tridec -> 1-acylglycerol-3P-LD-PI pool (liver tissue)  (cytosol)
   Evidence: PMID 16137927

35. MAR00560
   0.002 1-acylglycerol-3P-10,13,16,19-doco + 0.002 1-acylglycerol-3P-10,13,16-docosa + 0.002 1-acylglycerol-3P-10-heptade + 0.002 1-acylglycerol-3P-11,14,17-eico + 0.002 1-acylglycerol-3P-11,14-eicosa + 0.002 1-acylglycerol-3P-11-docose + 0.002 1-acylglycerol-3P-11-eico + 0.002 1-acylglycerol-3P-12,15,18,21-tetra + 0.002 1-acylglycerol-3P-13,16,19-doco + 0.002 1-acylglycerol-3P-13,16-docosa + 0.002 1-acylglycerol-3P-13-docose + 0.002 1-acylglycerol-3P-13-eicose + 0.002 1-acylglycerol-3P-13-octade + 0.002 1-acylglycerol-3P-15-tetra + 0.003 1-acylglycerol-3P-4,7,10,13,16,19-doco + 0.002 1-acylglycerol-3P-4,7,10,13,16-docosa + 0.0068 1-acylglycerol-3P-5,8,11,14,17-eico + 0.002 1-acylglycerol-3P-5,8,11-eico + 0.002 1-acylglycerol-3P-5-tetrade + 0.002 1-acylglycerol-3P-6,9,12,15,18,21-tetra + 0.002 1-acylglycerol-3P-6,9,12,15,18-tetraco + 0.002 1-acylglycerol-3P-6,9,12,15-octa + 0.002 1-acylglycerol-3P-6,9-octa + 0.002 1-acylglycerol-3P-7,10,13,16,19-docosa + 0.002 1-acylglycerol-3P-7,10,13,16-docosa + 0.0358 1-acylglycerol-3P-7-hexade + 0.002 1-acylglycerol-3P-7-octade + 0.002 1-acylglycerol-3P-7-tetrade + 0.002 1-acylglycerol-3P-8,11,14,17-eico + 0.002 1-acylglycerol-3P-8,11-eico + 0.002 1-acylglycerol-3P-9,12,15,18,21-tetra + 0.002 1-acylglycerol-3P-9,12,15,18-tetraco + 0.002 1-acylglycerol-3P-9-eicose + 0.002 1-acylglycerol-3P-9-heptade + 0.002 1-acylglycerol-3P-9-octade + 0.002 1-acylglycerol-3P-9-tetrade + 0.0136 1-acylglycerol-3P-arach + 0.0453 1-acylglycerol-3P-cis-vac + 0.002 1-acylglycerol-3P-dihomo-gamma + 0.002 1-acylglycerol-3P-docosa + 0.002 1-acylglycerol-3P-eico + 0.002 1-acylglycerol-3P-gamma-lin + 0.002 1-acylglycerol-3P-heneico + 0.002 1-acylglycerol-3P-heptade + 0.002 1-acylglycerol-3P-hexacosa + 0.002 1-acylglycerol-3P-hexecose + 0.002 1-acylglycerol-3P-laur + 0.025 1-acylglycerol-3P-lin + 0.0075 1-acylglycerol-3P-linolen + 0.011 1-acylglycerol-3P-myrist + 0.002 1-acylglycerol-3P-nanode + 0.061 1-acylglycerol-3P-ol + 0.557 1-acylglycerol-3P-palm + 0.002 1-acylglycerol-3P-palmn + 0.002 1-acylglycerol-3P-pentade + 0.138 1-acylglycerol-3P-stea + 0.002 1-acylglycerol-3P-tetraco + 0.002 1-acylglycerol-3P-trico + 0.002 1-acylglycerol-3P-tridec -> 1-acylglycerol-3P-LD-SM pool (liver tissue)  (cytosol)
   Evidence: PMID 16137928

36. MAR00561
   0.0001 1-acylglycerol-3P-10,13,16,19-doco + 0.0001 1-acylglycerol-3P-10,13,16-docosa + 0.0001 1-acylglycerol-3P-10-heptade + 0.0001 1-acylglycerol-3P-11,14,17-eico + 0.0001 1-acylglycerol-3P-11,14-eicosa + 0.0001 1-acylglycerol-3P-11-docose + 0.0001 1-acylglycerol-3P-11-eico + 0.0001 1-acylglycerol-3P-12,15,18,21-tetra + 0.0001 1-acylglycerol-3P-13,16,19-doco + 0.0001 1-acylglycerol-3P-13,16-docosa + 0.0001 1-acylglycerol-3P-13-docose + 0.0001 1-acylglycerol-3P-13-eicose + 0.0001 1-acylglycerol-3P-13-octade + 0.0001 1-acylglycerol-3P-15-tetra + 0.0081 1-acylglycerol-3P-4,7,10,13,16,19-doco + 0.0016 1-acylglycerol-3P-4,7,10,13,16-docosa + 0.0003 1-acylglycerol-3P-5,8,11,14,17-eico + 0.0001 1-acylglycerol-3P-5,8,11-eico + 0.0001 1-acylglycerol-3P-5-tetrade + 0.0001 1-acylglycerol-3P-6,9,12,15,18,21-tetra + 0.0001 1-acylglycerol-3P-6,9,12,15,18-tetraco + 0.0025 1-acylglycerol-3P-6,9,12,15-octa + 0.0001 1-acylglycerol-3P-6,9-octa + 0.0018 1-acylglycerol-3P-7,10,13,16,19-docosa + 0.0032 1-acylglycerol-3P-7,10,13,16-docosa + 0.0229 1-acylglycerol-3P-7-hexade + 0.0001 1-acylglycerol-3P-7-octade + 0.0001 1-acylglycerol-3P-7-tetrade + 0.0001 1-acylglycerol-3P-8,11,14,17-eico + 0.0001 1-acylglycerol-3P-8,11-eico + 0.0001 1-acylglycerol-3P-9,12,15,18,21-tetra + 0.0001 1-acylglycerol-3P-9,12,15,18-tetraco + 0.0001 1-acylglycerol-3P-9-eicose + 0.0001 1-acylglycerol-3P-9-heptade + 0.0001 1-acylglycerol-3P-9-octade + 0.0001 1-acylglycerol-3P-9-tetrade + 0.0521 1-acylglycerol-3P-arach + 0.0217 1-acylglycerol-3P-cis-vac + 0.0023 1-acylglycerol-3P-dihomo-gamma + 0.0001 1-acylglycerol-3P-docosa + 0.0001 1-acylglycerol-3P-eico + 0.003 1-acylglycerol-3P-gamma-lin + 0.0001 1-acylglycerol-3P-heneico + 0.0001 1-acylglycerol-3P-heptade + 0.0001 1-acylglycerol-3P-hexacosa + 0.0001 1-acylglycerol-3P-hexecose + 0.0001 1-acylglycerol-3P-laur + 0.281 1-acylglycerol-3P-lin + 0.0119 1-acylglycerol-3P-linolen + 0.0024 1-acylglycerol-3P-myrist + 0.0001 1-acylglycerol-3P-nanode + 0.4226 1-acylglycerol-3P-ol + 0.12 1-acylglycerol-3P-palm + 0.0001 1-acylglycerol-3P-palmn + 0.0001 1-acylglycerol-3P-pentade + 0.0384 1-acylglycerol-3P-stea + 0.0001 1-acylglycerol-3P-tetraco + 0.0001 1-acylglycerol-3P-trico + 0.0001 1-acylglycerol-3P-tridec -> 1-acylglycerol-3P-bile-PC pool  (cytosol)
   Evidence: PMID 3111757

37. acyl-CoA pool formation and breakdown
   acyl-CoA pool <-> 0.0004 (10Z)-heptadecenoyl-CoA + 0.0004 (11Z)-docosenoyl-CoA + 0.0004 (11Z)-eicosenoyl-CoA + 0.0004 (11Z,14Z)-eicosadienoyl-CoA + 0.0004 (11Z,14Z,17Z)-eicosatrienoyl-CoA + 0.0004 (13Z)-docosenoyl-CoA + 0.0004 (13Z)-eicosenoyl-CoA + 0.0004 (13Z)-octadecenoyl-CoA + 0.0004 (13Z,16Z)-docosadienoyl-CoA + 0.0004 (15Z)-tetracosenoyl-CoA + 0.0038 (4Z,7Z,10Z,13Z,16Z)-docosapentaenoyl-CoA + 0.0278 (4Z,7Z,10Z,13Z,16Z,19Z)-docosahexaenoyl-CoA + 0.0004 (5Z,8Z,11Z)-eicosatrienoyl-CoA + 0.0116 (5Z,8Z,11Z,14Z,17Z)-eicosapentaenoyl-CoA + 0.0004 (6Z,9Z)-octadecadienoyl-CoA + 0.0025 (6Z,9Z,12Z,15Z)-octadecatetraenoyl-CoA + 0.0004 (6Z,9Z,12Z,15Z,18Z)-tetracosapentaenoyl-CoA + 0.0004 (6Z,9Z,12Z,15Z,18Z,21Z)-tetracosahexaenoyl-CoA + 0.0004 (7Z)-octadecenoyl-CoA + 0.0004 (7Z)-tetradecenoyl-CoA + 0.0014 (7Z,10Z,13Z,16Z)-docosatetraenoyl-CoA + 0.0059 (7Z,10Z,13Z,16Z,19Z)-docosapentaenoyl-CoA + 0.0004 (8Z,11Z)-eicosadienoyl-CoA + 0.0115 (8Z,11Z,14Z,17Z)-eicosatetraenoyl-CoA + 0.0004 (9E)-octadecenoyl-CoA + 0.0004 (9E)-tetradecenoyl-CoA + 0.0004 (9Z,12Z,15Z,18Z)-tetracosatetraenoyl-CoA + 0.0004 (9Z,12Z,15Z,18Z,21Z)-tetracosapentaenoyl-CoA + 0.0004 10,13,16,19-docosatetraenoyl-CoA + 0.0004 10,13,16-docosatrienoyl-CoA + 0.0004 12,15,18,21-tetracosatetraenoyl-CoA + 0.0004 13,16,19-docosatrienoyl-CoA + 0.0004 5-tetradecenoyl-CoA + 0.0004 7-hexadecenoyl-CoA + 0.0004 9-eicosenoyl-CoA + 0.0004 9-heptadecenoyl-CoA + 0.1083 arachidonyl-CoA + 0.025 cis-vaccenoyl-CoA + 0.0215 dihomo-gamma-linolenoyl-CoA + 0.0004 docosanoyl-CoA + 0.0004 eicosanoyl-CoA + 0.0029 gamma-linolenoyl-CoA + 0.0004 heneicosanoyl-CoA + 0.0004 heptadecanoyl-CoA + 0.0004 hexacosanoyl-CoA + 0.0004 hexacosenoyl-CoA + 0.0004 lauroyl-CoA + 0.0084 linolenoyl-CoA + 0.1915 linoleoyl-CoA + 0.0133 myristoyl-CoA + 0.0004 nonadecanoyl-CoA + 0.1545 oleoyl-CoA + 0.0219 palmitoleoyl-CoA + 0.222 palmitoyl-CoA + 0.0004 pentadecanoyl-CoA + 0.1498 stearoyl-CoA + 0.0004 tetracosanoyl-CoA + 0.0004 tricosanoyl-CoA + 0.0004 tridecanoyl-CoA  (cytosol)

38. MAR00545
   0.0001 (10Z)-heptadecenoyl-CoA + 0.0001 (11Z)-docosenoyl-CoA + 0.0001 (11Z)-eicosenoyl-CoA + 0.0001 (11Z,14Z)-eicosadienoyl-CoA + 0.0001 (11Z,14Z,17Z)-eicosatrienoyl-CoA + 0.0001 (13Z)-docosenoyl-CoA + 0.0001 (13Z)-eicosenoyl-CoA + 0.0001 (13Z)-octadecenoyl-CoA + 0.0001 (13Z,16Z)-docosadienoyl-CoA + 0.0001 (15Z)-tetracosenoyl-CoA + 0.0008 (4Z,7Z,10Z,13Z,16Z)-docosapentaenoyl-CoA + 0.0268 (4Z,7Z,10Z,13Z,16Z,19Z)-docosahexaenoyl-CoA + 0.0001 (5Z,8Z,11Z)-eicosatrienoyl-CoA + 0.0068 (5Z,8Z,11Z,14Z,17Z)-eicosapentaenoyl-CoA + 0.0001 (6Z,9Z)-octadecadienoyl-CoA + 0.0024 (6Z,9Z,12Z,15Z)-octadecatetraenoyl-CoA + 0.0001 (6Z,9Z,12Z,15Z,18Z)-tetracosapentaenoyl-CoA + 0.0001 (6Z,9Z,12Z,15Z,18Z,21Z)-tetracosahexaenoyl-CoA + 0.0001 (7Z)-octadecenoyl-CoA + 0.0001 (7Z)-tetradecenoyl-CoA + 0.0008 (7Z,10Z,13Z,16Z)-docosatetraenoyl-CoA + 0.0053 (7Z,10Z,13Z,16Z,19Z)-docosapentaenoyl-CoA + 0.0001 (8Z,11Z)-eicosadienoyl-CoA + 0.0001 (8Z,11Z,14Z,17Z)-eicosatetraenoyl-CoA + 0.0001 (9E)-octadecenoyl-CoA + 0.0001 (9E)-tetradecenoyl-CoA + 0.0001 (9Z,12Z,15Z,18Z)-tetracosatetraenoyl-CoA + 0.0001 (9Z,12Z,15Z,18Z,21Z)-tetracosapentaenoyl-CoA + 0.0001 10,13,16,19-docosatetraenoyl-CoA + 0.0001 10,13,16-docosatrienoyl-CoA + 0.0001 12,15,18,21-tetracosatetraenoyl-CoA + 0.0001 13,16,19-docosatrienoyl-CoA + 0.0001 5-tetradecenoyl-CoA + 0.0288 7-hexadecenoyl-CoA + 0.0001 9-eicosenoyl-CoA + 0.0001 9-heptadecenoyl-CoA + 0.0544 arachidonyl-CoA + 0.0241 cis-vaccenoyl-CoA + 0.0091 dihomo-gamma-linolenoyl-CoA + 0.0001 docosanoyl-CoA + 0.0001 eicosanoyl-CoA + 0.0048 gamma-linolenoyl-CoA + 0.0001 heneicosanoyl-CoA + 0.0001 heptadecanoyl-CoA + 0.0001 hexacosanoyl-CoA + 0.0001 hexacosenoyl-CoA + 0.0001 lauroyl-CoA + 0.0031 linolenoyl-CoA + 0.16 linoleoyl-CoA + 0.0174 myristoyl-CoA + 0.0001 nonadecanoyl-CoA + 0.2632 oleoyl-CoA + 0.0001 palmitoleoyl-CoA + 0.27 palmitoyl-CoA + 0.0001 pentadecanoyl-CoA + 0.118 stearoyl-CoA + 0.0001 tetracosanoyl-CoA + 0.0001 tricosanoyl-CoA + 0.0001 tridecanoyl-CoA -> acyl-CoA-CL pool (liver tissue)  (cytosol)
   Evidence: PMID 1550861

39. MAR00546
   0.0001 (10Z)-heptadecenoyl-CoA + 0.0001 (11Z)-docosenoyl-CoA + 0.0001 (11Z)-eicosenoyl-CoA + 0.0001 (11Z,14Z)-eicosadienoyl-CoA + 0.0001 (11Z,14Z,17Z)-eicosatrienoyl-CoA + 0.0001 (13Z)-docosenoyl-CoA + 0.0001 (13Z)-eicosenoyl-CoA + 0.0001 (13Z)-octadecenoyl-CoA + 0.0001 (13Z,16Z)-docosadienoyl-CoA + 0.0001 (15Z)-tetracosenoyl-CoA + 0.0016 (4Z,7Z,10Z,13Z,16Z)-docosapentaenoyl-CoA + 0.0081 (4Z,7Z,10Z,13Z,16Z,19Z)-docosahexaenoyl-CoA + 0.0001 (5Z,8Z,11Z)-eicosatrienoyl-CoA + 0.0003 (5Z,8Z,11Z,14Z,17Z)-eicosapentaenoyl-CoA + 0.0001 (6Z,9Z)-octadecadienoyl-CoA + 0.0025 (6Z,9Z,12Z,15Z)-octadecatetraenoyl-CoA + 0.0001 (6Z,9Z,12Z,15Z,18Z)-tetracosapentaenoyl-CoA + 0.0001 (6Z,9Z,12Z,15Z,18Z,21Z)-tetracosahexaenoyl-CoA + 0.0001 (7Z)-octadecenoyl-CoA + 0.0001 (7Z)-tetradecenoyl-CoA + 0.0032 (7Z,10Z,13Z,16Z)-docosatetraenoyl-CoA + 0.0018 (7Z,10Z,13Z,16Z,19Z)-docosapentaenoyl-CoA + 0.0001 (8Z,11Z)-eicosadienoyl-CoA + 0.0001 (8Z,11Z,14Z,17Z)-eicosatetraenoyl-CoA + 0.0001 (9E)-octadecenoyl-CoA + 0.0001 (9E)-tetradecenoyl-CoA + 0.0001 (9Z,12Z,15Z,18Z)-tetracosatetraenoyl-CoA + 0.0001 (9Z,12Z,15Z,18Z,21Z)-tetracosapentaenoyl-CoA + 0.0001 10,13,16,19-docosatetraenoyl-CoA + 0.0001 10,13,16-docosatrienoyl-CoA + 0.0001 12,15,18,21-tetracosatetraenoyl-CoA + 0.0001 13,16,19-docosatrienoyl-CoA + 0.0001 5-tetradecenoyl-CoA + 0.0229 7-hexadecenoyl-CoA + 0.0001 9-eicosenoyl-CoA + 0.0001 9-heptadecenoyl-CoA + 0.0521 arachidonyl-CoA + 0.0217 cis-vaccenoyl-CoA + 0.0023 dihomo-gamma-linolenoyl-CoA + 0.0001 docosanoyl-CoA + 0.0001 eicosanoyl-CoA + 0.003 gamma-linolenoyl-CoA + 0.0001 heneicosanoyl-CoA + 0.0001 heptadecanoyl-CoA + 0.0001 hexacosanoyl-CoA + 0.0001 hexacosenoyl-CoA + 0.0001 lauroyl-CoA + 0.0119 linolenoyl-CoA + 0.281 linoleoyl-CoA + 0.0024 myristoyl-CoA + 0.0001 nonadecanoyl-CoA + 0.4226 oleoyl-CoA + 0.0001 palmitoleoyl-CoA + 0.12 palmitoyl-CoA + 0.0001 pentadecanoyl-CoA + 0.0384 stearoyl-CoA + 0.0001 tetracosanoyl-CoA + 0.0001 tricosanoyl-CoA + 0.0001 tridecanoyl-CoA -> acyl-CoA-LD-TG2 pool (liver tissue)  (cytosol)
   Evidence: PMID 16137923

40. MAR00547
   0.0001 (10Z)-heptadecenoyl-CoA + 0.0001 (11Z)-docosenoyl-CoA + 0.0001 (11Z)-eicosenoyl-CoA + 0.0001 (11Z,14Z)-eicosadienoyl-CoA + 0.0001 (11Z,14Z,17Z)-eicosatrienoyl-CoA + 0.0001 (13Z)-docosenoyl-CoA + 0.0001 (13Z)-eicosenoyl-CoA + 0.0001 (13Z)-octadecenoyl-CoA + 0.0001 (13Z,16Z)-docosadienoyl-CoA + 0.0001 (15Z)-tetracosenoyl-CoA + 0.0011 (4Z,7Z,10Z,13Z,16Z)-docosapentaenoyl-CoA + 0.0221 (4Z,7Z,10Z,13Z,16Z,19Z)-docosahexaenoyl-CoA + 0.0001 (5Z,8Z,11Z)-eicosatrienoyl-CoA + 0.0035 (5Z,8Z,11Z,14Z,17Z)-eicosapentaenoyl-CoA + 0.0001 (6Z,9Z)-octadecadienoyl-CoA + 0.0026 (6Z,9Z,12Z,15Z)-octadecatetraenoyl-CoA + 0.0001 (6Z,9Z,12Z,15Z,18Z)-tetracosapentaenoyl-CoA + 0.0001 (6Z,9Z,12Z,15Z,18Z,21Z)-tetracosahexaenoyl-CoA + 0.0001 (7Z)-octadecenoyl-CoA + 0.0001 (7Z)-tetradecenoyl-CoA + 0.0022 (7Z,10Z,13Z,16Z)-docosatetraenoyl-CoA + 0.0038 (7Z,10Z,13Z,16Z,19Z)-docosapentaenoyl-CoA + 0.0001 (8Z,11Z)-eicosadienoyl-CoA + 0.0001 (8Z,11Z,14Z,17Z)-eicosatetraenoyl-CoA + 0.0001 (9E)-octadecenoyl-CoA + 0.0001 (9E)-tetradecenoyl-CoA + 0.0001 (9Z,12Z,15Z,18Z)-tetracosatetraenoyl-CoA + 0.0001 (9Z,12Z,15Z,18Z,21Z)-tetracosapentaenoyl-CoA + 0.0001 10,13,16,19-docosatetraenoyl-CoA + 0.0001 10,13,16-docosatrienoyl-CoA + 0.0001 12,15,18,21-tetracosatetraenoyl-CoA + 0.0001 13,16,19-docosatrienoyl-CoA + 0.0001 5-tetradecenoyl-CoA + 0.014 7-hexadecenoyl-CoA + 0.0001 9-eicosenoyl-CoA + 0.0001 9-heptadecenoyl-CoA + 0.0264 arachidonyl-CoA + 0.0194 cis-vaccenoyl-CoA + 0.0141 dihomo-gamma-linolenoyl-CoA + 0.0001 docosanoyl-CoA + 0.0001 eicosanoyl-CoA + 0.0081 gamma-linolenoyl-CoA + 0.0001 heneicosanoyl-CoA + 0.0001 heptadecanoyl-CoA + 0.0001 hexacosanoyl-CoA + 0.0001 hexacosenoyl-CoA + 0.0001 lauroyl-CoA + 0.0023 linolenoyl-CoA + 0.278 linoleoyl-CoA + 0.003 myristoyl-CoA + 0.0001 nonadecanoyl-CoA + 0.4519 oleoyl-CoA + 0.0001 palmitoleoyl-CoA + 0.0849 palmitoyl-CoA + 0.0001 pentadecanoyl-CoA + 0.0584 stearoyl-CoA + 0.0001 tetracosanoyl-CoA + 0.0001 tricosanoyl-CoA + 0.0001 tridecanoyl-CoA -> acyl-CoA-LD-TG3 pool (liver tissue)  (cytosol)
   Evidence: PMID 16137924

41. MAR00548
   0.0005 (10Z)-heptadecenoyl-CoA + 0.0005 (11Z)-docosenoyl-CoA + 0.0005 (11Z)-eicosenoyl-CoA + 0.0005 (11Z,14Z)-eicosadienoyl-CoA + 0.0005 (11Z,14Z,17Z)-eicosatrienoyl-CoA + 0.0005 (13Z)-docosenoyl-CoA + 0.0005 (13Z)-eicosenoyl-CoA + 0.0005 (13Z)-octadecenoyl-CoA + 0.0005 (13Z,16Z)-docosadienoyl-CoA + 0.0005 (15Z)-tetracosenoyl-CoA + 0.0039 (4Z,7Z,10Z,13Z,16Z)-docosapentaenoyl-CoA + 0.0252 (4Z,7Z,10Z,13Z,16Z,19Z)-docosahexaenoyl-CoA + 0.0005 (5Z,8Z,11Z)-eicosatrienoyl-CoA + 0.0109 (5Z,8Z,11Z,14Z,17Z)-eicosapentaenoyl-CoA + 0.0005 (6Z,9Z)-octadecadienoyl-CoA + 0.0026 (6Z,9Z,12Z,15Z)-octadecatetraenoyl-CoA + 0.0005 (6Z,9Z,12Z,15Z,18Z)-tetracosapentaenoyl-CoA + 0.0005 (6Z,9Z,12Z,15Z,18Z,21Z)-tetracosahexaenoyl-CoA + 0.0005 (7Z)-octadecenoyl-CoA + 0.0005 (7Z)-tetradecenoyl-CoA + 0.0011 (7Z,10Z,13Z,16Z)-docosatetraenoyl-CoA + 0.0056 (7Z,10Z,13Z,16Z,19Z)-docosapentaenoyl-CoA + 0.0005 (8Z,11Z)-eicosadienoyl-CoA + 0.0178 (8Z,11Z,14Z,17Z)-eicosatetraenoyl-CoA + 0.0005 (9E)-octadecenoyl-CoA + 0.0005 (9E)-tetradecenoyl-CoA + 0.0005 (9Z,12Z,15Z,18Z)-tetracosatetraenoyl-CoA + 0.0005 (9Z,12Z,15Z,18Z,21Z)-tetracosapentaenoyl-CoA + 0.0005 10,13,16,19-docosatetraenoyl-CoA + 0.0005 10,13,16-docosatrienoyl-CoA + 0.0005 12,15,18,21-tetracosatetraenoyl-CoA + 0.0005 13,16,19-docosatrienoyl-CoA + 0.0005 5-tetradecenoyl-CoA + 0.0105 7-hexadecenoyl-CoA + 0.0005 9-eicosenoyl-CoA + 0.0005 9-heptadecenoyl-CoA + 0.0709 arachidonyl-CoA + 0.0271 cis-vaccenoyl-CoA + 0.0228 dihomo-gamma-linolenoyl-CoA + 0.0005 docosanoyl-CoA + 0.0005 eicosanoyl-CoA + 0.0036 gamma-linolenoyl-CoA + 0.0005 heneicosanoyl-CoA + 0.0005 heptadecanoyl-CoA + 0.0005 hexacosanoyl-CoA + 0.0005 hexacosenoyl-CoA + 0.0005 lauroyl-CoA + 0.0047 linolenoyl-CoA + 0.2479 linoleoyl-CoA + 0.0054 myristoyl-CoA + 0.0005 nonadecanoyl-CoA + 0.1143 oleoyl-CoA + 0.0005 palmitoleoyl-CoA + 0.2781 palmitoyl-CoA + 0.0005 pentadecanoyl-CoA + 0.1271 stearoyl-CoA + 0.0005 tetracosanoyl-CoA + 0.0005 tricosanoyl-CoA + 0.0005 tridecanoyl-CoA -> acyl-CoA-LD-PC pool (liver tissue)  (cytosol)
   Evidence: PMID 16137925

42. MAR00549
   0.0005 (10Z)-heptadecenoyl-CoA + 0.0005 (11Z)-docosenoyl-CoA + 0.0005 (11Z)-eicosenoyl-CoA + 0.0005 (11Z,14Z)-eicosadienoyl-CoA + 0.0005 (11Z,14Z,17Z)-eicosatrienoyl-CoA + 0.0005 (13Z)-docosenoyl-CoA + 0.0005 (13Z)-eicosenoyl-CoA + 0.0005 (13Z)-octadecenoyl-CoA + 0.0005 (13Z,16Z)-docosadienoyl-CoA + 0.0005 (15Z)-tetracosenoyl-CoA + 0.0052 (4Z,7Z,10Z,13Z,16Z)-docosapentaenoyl-CoA + 0.0459 (4Z,7Z,10Z,13Z,16Z,19Z)-docosahexaenoyl-CoA + 0.0005 (5Z,8Z,11Z)-eicosatrienoyl-CoA + 0.0221 (5Z,8Z,11Z,14Z,17Z)-eicosapentaenoyl-CoA + 0.0005 (6Z,9Z)-octadecadienoyl-CoA + 0.0025 (6Z,9Z,12Z,15Z)-octadecatetraenoyl-CoA + 0.0005 (6Z,9Z,12Z,15Z,18Z)-tetracosapentaenoyl-CoA + 0.0005 (6Z,9Z,12Z,15Z,18Z,21Z)-tetracosahexaenoyl-CoA + 0.0005 (7Z)-octadecenoyl-CoA + 0.0005 (7Z)-tetradecenoyl-CoA + 0.0007 (7Z,10Z,13Z,16Z)-docosatetraenoyl-CoA + 0.0067 (7Z,10Z,13Z,16Z,19Z)-docosapentaenoyl-CoA + 0.0005 (8Z,11Z)-eicosadienoyl-CoA + 0.0163 (8Z,11Z,14Z,17Z)-eicosatetraenoyl-CoA + 0.0005 (9E)-octadecenoyl-CoA + 0.0005 (9E)-tetradecenoyl-CoA + 0.0005 (9Z,12Z,15Z,18Z)-tetracosatetraenoyl-CoA + 0.0005 (9Z,12Z,15Z,18Z,21Z)-tetracosapentaenoyl-CoA + 0.0005 10,13,16,19-docosatetraenoyl-CoA + 0.0005 10,13,16-docosatrienoyl-CoA + 0.0005 12,15,18,21-tetracosatetraenoyl-CoA + 0.0005 13,16,19-docosatrienoyl-CoA + 0.0005 5-tetradecenoyl-CoA + 0.0327 7-hexadecenoyl-CoA + 0.0005 9-eicosenoyl-CoA + 0.0005 9-heptadecenoyl-CoA + 0.2125 arachidonyl-CoA + 0.0285 cis-vaccenoyl-CoA + 0.0411 dihomo-gamma-linolenoyl-CoA + 0.0005 docosanoyl-CoA + 0.0005 eicosanoyl-CoA + 0.0011 gamma-linolenoyl-CoA + 0.0005 heneicosanoyl-CoA + 0.0005 heptadecanoyl-CoA + 0.0005 hexacosanoyl-CoA + 0.0005 hexacosenoyl-CoA + 0.0005 lauroyl-CoA + 0.0166 linolenoyl-CoA + 0.1312 linoleoyl-CoA + 0.0319 myristoyl-CoA + 0.0005 nonadecanoyl-CoA + 0.0619 oleoyl-CoA + 0.0005 palmitoleoyl-CoA + 0.1243 palmitoyl-CoA + 0.0005 pentadecanoyl-CoA + 0.1983 stearoyl-CoA + 0.0005 tetracosanoyl-CoA + 0.0005 tricosanoyl-CoA + 0.0005 tridecanoyl-CoA -> acyl-CoA-LD-PE pool (liver tissue)  (cytosol)
   Evidence: PMID 16137926

43. MAR00550
   0.0005 (10Z)-heptadecenoyl-CoA + 0.0005 (11Z)-docosenoyl-CoA + 0.0005 (11Z)-eicosenoyl-CoA + 0.0005 (11Z,14Z)-eicosadienoyl-CoA + 0.0005 (11Z,14Z,17Z)-eicosatrienoyl-CoA + 0.0005 (13Z)-docosenoyl-CoA + 0.0005 (13Z)-eicosenoyl-CoA + 0.0005 (13Z)-octadecenoyl-CoA + 0.0005 (13Z,16Z)-docosadienoyl-CoA + 0.0005 (15Z)-tetracosenoyl-CoA + 0.0055 (4Z,7Z,10Z,13Z,16Z)-docosapentaenoyl-CoA + 0.0931 (4Z,7Z,10Z,13Z,16Z,19Z)-docosahexaenoyl-CoA + 0.0005 (5Z,8Z,11Z)-eicosatrienoyl-CoA + 0.0286 (5Z,8Z,11Z,14Z,17Z)-eicosapentaenoyl-CoA + 0.0005 (6Z,9Z)-octadecadienoyl-CoA + 0.0025 (6Z,9Z,12Z,15Z)-octadecatetraenoyl-CoA + 0.0005 (6Z,9Z,12Z,15Z,18Z)-tetracosapentaenoyl-CoA + 0.0005 (6Z,9Z,12Z,15Z,18Z,21Z)-tetracosahexaenoyl-CoA + 0.0005 (7Z)-octadecenoyl-CoA + 0.0005 (7Z)-tetradecenoyl-CoA + 0.0043 (7Z,10Z,13Z,16Z)-docosatetraenoyl-CoA + 0.0329 (7Z,10Z,13Z,16Z,19Z)-docosapentaenoyl-CoA + 0.0005 (8Z,11Z)-eicosadienoyl-CoA + 0.0174 (8Z,11Z,14Z,17Z)-eicosatetraenoyl-CoA + 0.0005 (9E)-octadecenoyl-CoA + 0.0005 (9E)-tetradecenoyl-CoA + 0.0005 (9Z,12Z,15Z,18Z)-tetracosatetraenoyl-CoA + 0.0005 (9Z,12Z,15Z,18Z,21Z)-tetracosapentaenoyl-CoA + 0.0005 10,13,16,19-docosatetraenoyl-CoA + 0.0005 10,13,16-docosatrienoyl-CoA + 0.0005 12,15,18,21-tetracosatetraenoyl-CoA + 0.0005 13,16,19-docosatrienoyl-CoA + 0.0005 5-tetradecenoyl-CoA + 0.0058 7-hexadecenoyl-CoA + 0.0005 9-eicosenoyl-CoA + 0.0005 9-heptadecenoyl-CoA + 0.2005 arachidonyl-CoA + 0.0131 cis-vaccenoyl-CoA + 0.0089 dihomo-gamma-linolenoyl-CoA + 0.0005 docosanoyl-CoA + 0.0005 eicosanoyl-CoA + 0.0011 gamma-linolenoyl-CoA + 0.0005 heneicosanoyl-CoA + 0.0005 heptadecanoyl-CoA + 0.0005 hexacosanoyl-CoA + 0.0005 hexacosenoyl-CoA + 0.0005 lauroyl-CoA + 0.0035 linolenoyl-CoA + 0.0177 linoleoyl-CoA + 0.0055 myristoyl-CoA + 0.0005 nonadecanoyl-CoA + 0.0323 oleoyl-CoA + 0.0005 palmitoleoyl-CoA + 0.0337 palmitoyl-CoA + 0.0005 pentadecanoyl-CoA + 0.4731 stearoyl-CoA + 0.0005 tetracosanoyl-CoA + 0.0005 tricosanoyl-CoA + 0.0005 tridecanoyl-CoA -> acyl-CoA-LD-PS pool (liver tissue)  (cytosol)
   Evidence: PMID 16137927

44. MAR00551
   0.0005 (10Z)-heptadecenoyl-CoA + 0.0005 (11Z)-docosenoyl-CoA + 0.0005 (11Z)-eicosenoyl-CoA + 0.0005 (11Z,14Z)-eicosadienoyl-CoA + 0.0005 (11Z,14Z,17Z)-eicosatrienoyl-CoA + 0.0005 (13Z)-docosenoyl-CoA + 0.0005 (13Z)-eicosenoyl-CoA + 0.0005 (13Z)-octadecenoyl-CoA + 0.0005 (13Z,16Z)-docosadienoyl-CoA + 0.0005 (15Z)-tetracosenoyl-CoA + 0.0124 (4Z,7Z,10Z,13Z,16Z)-docosapentaenoyl-CoA + 0.0269 (4Z,7Z,10Z,13Z,16Z,19Z)-docosahexaenoyl-CoA + 0.0005 (5Z,8Z,11Z)-eicosatrienoyl-CoA + 0.0043 (5Z,8Z,11Z,14Z,17Z)-eicosapentaenoyl-CoA + 0.0005 (6Z,9Z)-octadecadienoyl-CoA + 0.0027 (6Z,9Z,12Z,15Z)-octadecatetraenoyl-CoA + 0.0005 (6Z,9Z,12Z,15Z,18Z)-tetracosapentaenoyl-CoA + 0.0005 (6Z,9Z,12Z,15Z,18Z,21Z)-tetracosahexaenoyl-CoA + 0.0005 (7Z)-octadecenoyl-CoA + 0.0005 (7Z)-tetradecenoyl-CoA + 0.0031 (7Z,10Z,13Z,16Z)-docosatetraenoyl-CoA + 0.0101 (7Z,10Z,13Z,16Z,19Z)-docosapentaenoyl-CoA + 0.0005 (8Z,11Z)-eicosadienoyl-CoA + 0.0179 (8Z,11Z,14Z,17Z)-eicosatetraenoyl-CoA + 0.0005 (9E)-octadecenoyl-CoA + 0.0005 (9E)-tetradecenoyl-CoA + 0.0005 (9Z,12Z,15Z,18Z)-tetracosatetraenoyl-CoA + 0.0005 (9Z,12Z,15Z,18Z,21Z)-tetracosapentaenoyl-CoA + 0.0005 10,13,16,19-docosatetraenoyl-CoA + 0.0005 10,13,16-docosatrienoyl-CoA + 0.0005 12,15,18,21-tetracosatetraenoyl-CoA + 0.0005 13,16,19-docosatrienoyl-CoA + 0.0005 5-tetradecenoyl-CoA + 0.0053 7-hexadecenoyl-CoA + 0.0005 9-eicosenoyl-CoA + 0.0005 9-heptadecenoyl-CoA + 0.2118 arachidonyl-CoA + 0.0266 cis-vaccenoyl-CoA + 0.0228 dihomo-gamma-linolenoyl-CoA + 0.0005 docosanoyl-CoA + 0.0005 eicosanoyl-CoA + 0.0012 gamma-linolenoyl-CoA + 0.0005 heneicosanoyl-CoA + 0.0005 heptadecanoyl-CoA + 0.0005 hexacosanoyl-CoA + 0.0005 hexacosenoyl-CoA + 0.0005 lauroyl-CoA + 0.0019 linolenoyl-CoA + 0.0678 linoleoyl-CoA + 0.0056 myristoyl-CoA + 0.0005 nonadecanoyl-CoA + 0.136 oleoyl-CoA + 0.0005 palmitoleoyl-CoA + 0.0678 palmitoyl-CoA + 0.0005 pentadecanoyl-CoA + 0.3553 stearoyl-CoA + 0.0005 tetracosanoyl-CoA + 0.0005 tricosanoyl-CoA + 0.0005 tridecanoyl-CoA -> acyl-CoA-LD-PI pool (liver tissue)  (cytosol)
   Evidence: PMID 16137928

45. MAR00552
   0.002 (10Z)-heptadecenoyl-CoA + 0.002 (11Z)-docosenoyl-CoA + 0.002 (11Z)-eicosenoyl-CoA + 0.002 (11Z,14Z)-eicosadienoyl-CoA + 0.002 (11Z,14Z,17Z)-eicosatrienoyl-CoA + 0.002 (13Z)-docosenoyl-CoA + 0.002 (13Z)-eicosenoyl-CoA + 0.002 (13Z)-octadecenoyl-CoA + 0.002 (13Z,16Z)-docosadienoyl-CoA + 0.002 (15Z)-tetracosenoyl-CoA + 0.002 (4Z,7Z,10Z,13Z,16Z)-docosapentaenoyl-CoA + 0.003 (4Z,7Z,10Z,13Z,16Z,19Z)-docosahexaenoyl-CoA + 0.002 (5Z,8Z,11Z)-eicosatrienoyl-CoA + 0.0068 (5Z,8Z,11Z,14Z,17Z)-eicosapentaenoyl-CoA + 0.002 (6Z,9Z)-octadecadienoyl-CoA + 0.002 (6Z,9Z,12Z,15Z)-octadecatetraenoyl-CoA + 0.002 (6Z,9Z,12Z,15Z,18Z)-tetracosapentaenoyl-CoA + 0.002 (6Z,9Z,12Z,15Z,18Z,21Z)-tetracosahexaenoyl-CoA + 0.002 (7Z)-octadecenoyl-CoA + 0.002 (7Z)-tetradecenoyl-CoA + 0.002 (7Z,10Z,13Z,16Z)-docosatetraenoyl-CoA + 0.002 (7Z,10Z,13Z,16Z,19Z)-docosapentaenoyl-CoA + 0.002 (8Z,11Z)-eicosadienoyl-CoA + 0.002 (8Z,11Z,14Z,17Z)-eicosatetraenoyl-CoA + 0.002 (9E)-octadecenoyl-CoA + 0.002 (9E)-tetradecenoyl-CoA + 0.002 (9Z,12Z,15Z,18Z)-tetracosatetraenoyl-CoA + 0.002 (9Z,12Z,15Z,18Z,21Z)-tetracosapentaenoyl-CoA + 0.002 10,13,16,19-docosatetraenoyl-CoA + 0.002 10,13,16-docosatrienoyl-CoA + 0.002 12,15,18,21-tetracosatetraenoyl-CoA + 0.002 13,16,19-docosatrienoyl-CoA + 0.002 5-tetradecenoyl-CoA + 0.0358 7-hexadecenoyl-CoA + 0.002 9-eicosenoyl-CoA + 0.002 9-heptadecenoyl-CoA + 0.0136 arachidonyl-CoA + 0.0453 cis-vaccenoyl-CoA + 0.002 dihomo-gamma-linolenoyl-CoA + 0.002 docosanoyl-CoA + 0.002 eicosanoyl-CoA + 0.002 gamma-linolenoyl-CoA + 0.002 heneicosanoyl-CoA + 0.002 heptadecanoyl-CoA + 0.002 hexacosanoyl-CoA + 0.002 hexacosenoyl-CoA + 0.002 lauroyl-CoA + 0.0075 linolenoyl-CoA + 0.025 linoleoyl-CoA + 0.011 myristoyl-CoA + 0.002 nonadecanoyl-CoA + 0.061 oleoyl-CoA + 0.002 palmitoleoyl-CoA + 0.557 palmitoyl-CoA + 0.002 pentadecanoyl-CoA + 0.138 stearoyl-CoA + 0.002 tetracosanoyl-CoA + 0.002 tricosanoyl-CoA + 0.002 tridecanoyl-CoA -> acyl-CoA-LD-SM pool (liver tissue)  (cytosol)
   Evidence: PMID 16137929

46. MAR00553
   0.0001 (10Z)-heptadecenoyl-CoA + 0.0001 (11Z)-docosenoyl-CoA + 0.0001 (11Z)-eicosenoyl-CoA + 0.0001 (11Z,14Z)-eicosadienoyl-CoA + 0.0001 (11Z,14Z,17Z)-eicosatrienoyl-CoA + 0.0001 (13Z)-docosenoyl-CoA + 0.0001 (13Z)-eicosenoyl-CoA + 0.0001 (13Z)-octadecenoyl-CoA + 0.0001 (13Z,16Z)-docosadienoyl-CoA + 0.0001 (15Z)-tetracosenoyl-CoA + 0.0016 (4Z,7Z,10Z,13Z,16Z)-docosapentaenoyl-CoA + 0.0081 (4Z,7Z,10Z,13Z,16Z,19Z)-docosahexaenoyl-CoA + 0.0001 (5Z,8Z,11Z)-eicosatrienoyl-CoA + 0.0003 (5Z,8Z,11Z,14Z,17Z)-eicosapentaenoyl-CoA + 0.0001 (6Z,9Z)-octadecadienoyl-CoA + 0.0025 (6Z,9Z,12Z,15Z)-octadecatetraenoyl-CoA + 0.0001 (6Z,9Z,12Z,15Z,18Z)-tetracosapentaenoyl-CoA + 0.0001 (6Z,9Z,12Z,15Z,18Z,21Z)-tetracosahexaenoyl-CoA + 0.0001 (7Z)-octadecenoyl-CoA + 0.0001 (7Z)-tetradecenoyl-CoA + 0.0032 (7Z,10Z,13Z,16Z)-docosatetraenoyl-CoA + 0.0018 (7Z,10Z,13Z,16Z,19Z)-docosapentaenoyl-CoA + 0.0001 (8Z,11Z)-eicosadienoyl-CoA + 0.0001 (8Z,11Z,14Z,17Z)-eicosatetraenoyl-CoA + 0.0001 (9E)-octadecenoyl-CoA + 0.0001 (9E)-tetradecenoyl-CoA + 0.0001 (9Z,12Z,15Z,18Z)-tetracosatetraenoyl-CoA + 0.0001 (9Z,12Z,15Z,18Z,21Z)-tetracosapentaenoyl-CoA + 0.0001 10,13,16,19-docosatetraenoyl-CoA + 0.0001 10,13,16-docosatrienoyl-CoA + 0.0001 12,15,18,21-tetracosatetraenoyl-CoA + 0.0001 13,16,19-docosatrienoyl-CoA + 0.0001 5-tetradecenoyl-CoA + 0.0229 7-hexadecenoyl-CoA + 0.0001 9-eicosenoyl-CoA + 0.0001 9-heptadecenoyl-CoA + 0.0521 arachidonyl-CoA + 0.0217 cis-vaccenoyl-CoA + 0.0023 dihomo-gamma-linolenoyl-CoA + 0.0001 docosanoyl-CoA + 0.0001 eicosanoyl-CoA + 0.003 gamma-linolenoyl-CoA + 0.0001 heneicosanoyl-CoA + 0.0001 heptadecanoyl-CoA + 0.0001 hexacosanoyl-CoA + 0.0001 hexacosenoyl-CoA + 0.0001 lauroyl-CoA + 0.0119 linolenoyl-CoA + 0.281 linoleoyl-CoA + 0.0024 myristoyl-CoA + 0.0001 nonadecanoyl-CoA + 0.4226 oleoyl-CoA + 0.0001 palmitoleoyl-CoA + 0.12 palmitoyl-CoA + 0.0001 pentadecanoyl-CoA + 0.0384 stearoyl-CoA + 0.0001 tetracosanoyl-CoA + 0.0001 tricosanoyl-CoA + 0.0001 tridecanoyl-CoA -> acyl-CoA-bile-PC pool  (cytosol)
   Evidence: PMID 3111757

47. cholesterol-ester pool formation and breakdown
   cholesterol-ester pool <-> 0.0004 cholesterol-ester-10,13,16,19-docosa + 0.0004 cholesterol-ester-10,13,16-docosa + 0.0004 cholesterol-ester-10-hepta + 0.0004 cholesterol-ester-11,14,17-eico + 0.0004 cholesterol-ester-11,14-eicosa + 0.0004 cholesterol-ester-11-docose + 0.0004 cholesterol-ester-11-eico + 0.0004 cholesterol-ester-12,15,18,21-tetracosa + 0.0004 cholesterol-ester-13,16,19-doco + 0.0004 cholesterol-ester-13,16-docosa + 0.0004 cholesterol-ester-13-docose + 0.0004 cholesterol-ester-13-eicose + 0.0004 cholesterol-ester-13-octade + 0.0004 cholesterol-ester-15-tetra + 0.0278 cholesterol-ester-4,7,10,13,16,19-doco + 0.0038 cholesterol-ester-4,7,10,13,16-docosa + 0.0116 cholesterol-ester-5,8,11,14,17-eico + 0.0004 cholesterol-ester-5,8,11-eico + 0.0004 cholesterol-ester-5-tetra + 0.0004 cholesterol-ester-6,9,12,15,18,21-tetra + 0.0004 cholesterol-ester-6,9,12,15,18-tetraco + 0.0025 cholesterol-ester-6,9,12,15-octa + 0.0004 cholesterol-ester-6,9-octa + 0.0059 cholesterol-ester-7,10,13,16,19-docosa + 0.0014 cholesterol-ester-7,10,13,16-docosa + 0.0004 cholesterol-ester-7-hexa + 0.0004 cholesterol-ester-7-octade + 0.0004 cholesterol-ester-7-tetrade + 0.0115 cholesterol-ester-8,11,14,17-eico + 0.0004 cholesterol-ester-8,11-eico + 0.0004 cholesterol-ester-9,12,15,18,21-tetra + 0.0004 cholesterol-ester-9,12,15,18-tetraco + 0.0004 cholesterol-ester-9-eicose + 0.0004 cholesterol-ester-9-heptade + 0.0004 cholesterol-ester-9-octa + 0.0004 cholesterol-ester-9-tetrade + 0.1083 cholesterol-ester-arach + 0.025 cholesterol-ester-cis-vac + 0.0215 cholesterol-ester-dihomo-gamma + 0.0004 cholesterol-ester-docosa + 0.0004 cholesterol-ester-eico + 0.0029 cholesterol-ester-gamma-lin + 0.0004 cholesterol-ester-heneico + 0.0004 cholesterol-ester-hepta + 0.0004 cholesterol-ester-hexacosa + 0.0004 cholesterol-ester-hexecose + 0.0004 cholesterol-ester-laur + 0.1915 cholesterol-ester-lin + 0.0084 cholesterol-ester-linolen + 0.0133 cholesterol-ester-myrist + 0.0004 cholesterol-ester-nanode + 0.1545 cholesterol-ester-ol + 0.222 cholesterol-ester-palm + 0.0219 cholesterol-ester-palmn + 0.0004 cholesterol-ester-penta + 0.1498 cholesterol-ester-stea + 0.0004 cholesterol-ester-tetraco + 0.0004 cholesterol-ester-trico + 0.0004 cholesterol-ester-tridec  (endoplasmic reticulum)

48. MAR00031
   0.19 1,2-diacylglycerol-LD-TAG pool + 0.0014 1-acyl-PE pool + 0.0024 1-radyl-2-acyl-sn-glycero-3-phosphocholine + 0.0006 2-lysolecithin pool + 0.005 cholesterol + 0.34 cholesterol-ester pool + 0.0008 O-1-alk-1-enyl-2-acyl-sn-glycero-3-phosphoethanolamine + 0.0092 PC-LD pool + 0.0034 PE-LD pool + 0.0016 PI pool + 0.0002 PS-LD pool + 0.0004 SM pool + 0.44 TAG-LD pool + 0.005 fatty acid pool -> lipid droplet  (cytosol)
   Genes: PLIN3 or FITM1 or PLIN2 or PLIN1 or PLIN4 or BSCL2 or CIDEA or FITM2

49. MAR00032
   lipid droplet -> 0.19 1,2-diacylglycerol-LD-TAG pool + 0.0014 1-acyl-PE pool + 0.0024 1-radyl-2-acyl-sn-glycero-3-phosphocholine + 0.0006 2-lysolecithin pool + 0.005 cholesterol + 0.34 cholesterol-ester pool + 0.0008 O-1-alk-1-enyl-2-acyl-sn-glycero-3-phosphoethanolamine + 0.0092 PC-LD pool + 0.0034 PE-LD pool + 0.0016 PI pool + 0.0002 PS-LD pool + 0.0004 SM pool + 0.44 TAG-LD pool + 0.005 fatty acid pool  (cytosol)
   Genes: PRKACA or PRKACB or FABP4 or PPP1CA or PPP1CC or PPP1CB

Subsystem: Pool reactions